One subsystem of blankName (saracardoso/Metabolic_Models), a genome-scale metabolic model of Homo sapiens: 33 reactions and 47 genes.

- acetaldehyde + H2O + NAD+ → acetate + 2 H+ + NADH in the cytosol. MAR01568 (EC 1.2.1.4, 1.2.1.5), encoded by ALDH3B1 or ALDH3A1 or ALDH3B2 or ALDH1A3. PMID 11790142, 2060039, 2549038, 4387261, 8155713, 8328987. Rhea 25295, 25294; KEGG R00710; MetaNetX MNXR95749. Closed in the default model.
- malate + NAD+ → CO2 + NADH + pyruvate in the mitochondria. MAR04087 (EC 1.1.1.38, 1.1.1.39), encoded by ME2 or ME3. PMID 15989682, 16171388, 4407365, 4778267, 7757881, 8106447. KEGG R00214; MetaNetX MNXR101446. Closed in the default model.
- ATP + HCO3- + pyruvate → ADP + H+ + OAA + Pi in the mitochondria. MAR04143 (EC 6.4.1.1), encoded by PC. PMID 12437512, 7918683. Rhea 20845, 20844; KEGG R00344; MetaNetX MNXR102391. Closed in the default model.
- GTP + OAA → CO2 + GDP + PEP in the mitochondria. MAR04103 (EC 4.1.1.32), encoded by PCK2. PMID 11851336, 14505680, 728402, 8325643, 8645161. Rhea 10389, 10388; KEGG R00431; MetaNetX MNXR102487.
- H+ + NADH + pyruvate ⇌ L-lactate + NAD+ in the mitochondria. MAR04280 (EC 1.1.1.27), encoded by LDHB or LDHA or UEVLD or LDHC or LDHAL6A or LDHAL6B. PMID 12042361, 17045662, 7449128, 9927705, 18253497. KEGG R00703; MetaNetX MNXR101040.
- malate + NADP+ → CO2 + NADPH + pyruvate in the cytosol. MAR04089 (EC 1.1.1.38, 1.1.1.40), encoded by RWDD2A or ME1. PMID 15989682, 16171388, 1935931, 4407365, 4778267, 7757881, 8106447. KEGG R00216; MetaNetX MNXR101443. Closed in the default model.
- D-lactate + NAD+ ⇌ H+ + NADH + pyruvate in the cytosol. MAR08512 (EC 1.1.2.4), encoded by LDHD. KEGG R00704; MetaNetX MNXR101037.
- malate + NADP+ → CO2 + NADPH + pyruvate in the mitochondria. MAR04091 (EC 1.1.1.38, 1.1.1.40), encoded by ME2 or ME3. PMID 15989682, 16171388, 1935931, 4407365, 4778267, 7757881, 8106447. KEGG R00216; MetaNetX MNXR101443. Closed in the default model.
- acetyl-CoA + H2O → acetate + CoA + H+ in the cytosol. MAR04093 (EC 3.1.2.1), encoded by ACOT12. PMID 11322891, 12545200, 16951743, 34392, 6151837, 7696329. Rhea 20290, 20289; KEGG R00227; MetaNetX MNXR95363. Closed in the default model.
- acetyl-CoA + H2O → acetate + CoA + H+ in the mitochondria. MAR04095 (EC 3.1.2.1), encoded by ACOT12. PMID 11322891, 12545200, 16951743, 34392, 6151837, 7696329. Rhea 20290, 20289; KEGG R00227; MetaNetX MNXR95363. Closed in the default model.
- GTP + OAA → CO2 + GDP + PEP in the cytosol. MAR04101 (EC 4.1.1.32), encoded by PCK1. PMID 11851336, 14505680, 728402, 8325643, 8645161. Rhea 10389, 10388; KEGG R00431; MetaNetX MNXR102487. Closed in the default model.
- CDP + H+ + PEP → CTP + pyruvate in the cytosol. MAR04193 (EC 2.7.1.40), encoded by PKM or PKLR. PMID 1009117, 7154942. Rhea 56954, 56952; KEGG R00572; MetaNetX MNXR103373.
- acetone + H+ + NADPH + O2 → H2O + hydroxyacetone + NADP+ in the cytosol. MAR08498, encoded by CYP2E1. MetaNetX MNXR95423. Closed in the default model.
- H+ + hydroxyacetone + NADPH + O2 → 2 H2O + methylglyoxal + NADP+ in the cytosol. MAR08499, encoded by CYP2E1. MetaNetX MNXR95422. Closed in the default model.
- GSH + methylglyoxal → (R)-S-lactoylglutathione in the cytosol. MAR03853 (EC 4.4.1.5), encoded by GLO1 or GLOD4. Rhea 19071, 19069; KEGG R02530; MetaNetX MNXR100355.
- (R)-S-lactoylglutathione + H2O → D-lactate + GSH + H+ in the cytosol. MAR03857 (EC 3.1.2.6), encoded by HAGH or HAGHL. KEGG R01736; MetaNetX MNXR100353. Closed in the default model.
- D-lactate [cytosol] + 2 ferricytochrome C [mitochondria] → 2 ferrocytochrome C [mitochondria] + 2 H+ [cytosol] + pyruvate [cytosol]. MAR03859 (EC 1.1.2.4), encoded by LDHD or CYB5D1. KEGG R00197; MetaNetX MNXR106428. Closed in the default model.
- (R)-S-lactoylglutathione + H+ + NADH ⇌ D-lactaldehyde + GSH + NAD+ in the cytosol. MAR08502 (EC 1.1.1.1), encoded by ADHFE1 or ADH6 or ADH1A or ADH7 or ADH1B or ADH5 or ADH4 or ADH1C. KEGG R03082; MetaNetX MNXR101009.
- D-lactaldehyde + H2O + NAD+ → D-lactate + 2 H+ + NADH in the cytosol. MAR08504 (EC 1.2.1.3), encoded by ALDH3A2 or ALDH2 or ALDH1B1 or ALDH9A1 or ALDH7A1. KEGG R01735; MetaNetX MNXR101019. Closed in the default model.
- D-lactaldehyde + H+ + NADPH → NADP+ + propane-1,2-diol in the cytosol. MAR08509 (EC 1.1.1.21, 1.1.1.2), encoded by AKR7A2 or AKR1B1 or AKR1A1. MetaNetX MNXR103108.
- NAD+ + propane-1,2-diol → D-lactaldehyde + H+ + NADH in the cytosol. MAR08507, encoded by ADHFE1 or ADH6 or PTGR3 or ADH1A or ADH7 or ADH1B or ADH5 or ADH4 or ADH1C. MetaNetX MNXR95713. Closed in the default model.
- NAD+ + propane-1,2-diol → H+ + lactaldehyde + NADH in the cytosol. MAR08508, encoded by ADHFE1 or ADH6 or PTGR3 or ADH1A or ADH7 or ADH1B or ADH5 or ADH4 or ADH1C. MetaNetX MNXR95714. Closed in the default model.
- H+ + lactaldehyde + NADPH → NADP+ + propane-1,2-diol in the cytosol. MAR03855 (EC 1.1.1.21), encoded by AKR1B1 or AKR1B10. KEGG R02577; MetaNetX MNXR107414. Closed in the default model.
- H2O + lactaldehyde + NAD+ → 2 H+ + L-lactate + NADH in the cytosol. MAR08503 (EC 1.2.1.4, 1.2.1.5), encoded by ALDH3B1 or ALDH3A2 or ALDH3A1 or ALDH3B2 or ALDH9A1 or ALDH7A1 or ALDH1A3. MetaNetX MNXR101018. Closed in the default model.
- 2 ferricytochrome C [mitochondria] + L-lactate [cytosol] → 2 ferrocytochrome C [mitochondria] + 2 H+ [cytosol] + pyruvate [cytosol]. MAR08514 (EC 1.1.2.4), encoded by LDHD or CYB5D1. KEGG R00196. Closed in the default model.
- H+ + methylglyoxal + NADH → lactaldehyde + NAD+ in the cytosol. MAR03854 (EC 1.1.1.21), encoded by AKR1B1 or AKR1B10. KEGG R02531; MetaNetX MNXR95715. Closed in the default model.
- H+ + methylglyoxal + NADPH → hydroxyacetone + NADP+ in the cytosol. MAR08497 (EC 1.1.1.21, 1.1.1.2), encoded by AKR7A2 or AKR1B1 or AKR1A1. Rhea 27988, 27986; KEGG R02528; MetaNetX MNXR95788.
- H+ + hydroxyacetone + NADPH → NADP+ + propane-1,2-diol in the cytosol. MAR08500 (EC 1.1.1.21, 1.1.1.2), encoded by AKR7A2 or AKR1B1 or AKR1A1. MetaNetX MNXR95789.
- H+ + methylglyoxal + NADPH → D-lactaldehyde + NADP+ in the cytosol. MAR08501 (EC 1.1.1.79, 1.1.1.81), encoded by GRHPR. MetaNetX MNXR101007.
- H2O + lactaldehyde + NAD+ → 2 H+ + L-lactate + NADH in the mitochondria. MAR08506 (EC 1.2.1.3), encoded by ALDH3A2 or ALDH2 or ALDH1B1 or ALDH9A1 or ALDH7A1. MetaNetX MNXR101018. Closed in the default model.
- (R)-S-lactoylglutathione + H2O → D-lactate + GSH + H+ in the mitochondria. MAR08511 (EC 3.1.2.6), encoded by HAGH or HAGHL. KEGG R01736; MetaNetX MNXR100353.
- DHAP → methylglyoxal + Pi in the cytosol. MAR08516, encoded by AUH. Rhea 17938, 17937; KEGG R01016; MetaNetX MNXR101551.
- GAP → methylglyoxal + Pi in the cytosol. MAR08517 (EC 4.2.3.3), no gene assigned. KEGG R01016; MetaNetX MNXR101551, MNXR101552. Closed in the default model.

Genes: ALDH3B1, ALDH3A1, ALDH3B2, ALDH1A3, GLO1, GLOD4, AKR1B1, AKR1B10, HAGH, HAGHL, LDHD, CYB5D1, ME2, ME3, RWDD2A, ME1, ACOT12, PCK1, PCK2, PC, PKM, PKLR, AKR7A2, AKR1A1, CYP2E1, GRHPR, ADHFE1, ADH6, ADH1A, ADH7, ADH1B, ADH5, ADH4, ADH1C, ALDH3A2, ALDH9A1, ALDH7A1, ALDH2, ALDH1B1, PTGR3, AUH, LDHB, LDHA, UEVLD, LDHC, LDHAL6A, LDHAL6B

Subsystem: Pyruvate metabolism